Pathway: Metabolic pathways - Cyanobium sp. NIES-981 (part 6 of 6)
KEGG pathway cyi01100
Organism: Cyanobium sp. NIES-981 (Prokaryotes > Bacteria > Cyanobacteriota > Cyanobium)
Projected from a reference pathway through KEGG orthologs, so not all of it need apply to this organism.

Further reactions:
- S-(Hydroxymethyl)glutathione <=> S-Formylglutathione. S-(Hydroxymethyl)glutathione + NAD+ <=> S-Formylglutathione + NADH + H+ (R06983, EC 1.1.1.284). Catalysed by S-(hydroxymethyl)glutathione dehydrogenase / alcohol dehydrogenase: frmA.
- S-Formylglutathione <=> Formate. S-Formylglutathione + H2O <=> Formate + Glutathione (R00527, EC 3.1.2.12). Catalysed by S-formylglutathione hydrolase: frmC (CBM981_2132).
- Methylamine <=> N-Methyl-L-glutamate. Methylamine + L-Glutamate <=> Ammonia + N-Methyl-L-glutamate (R01586, EC 2.1.1.21). Catalysed by methylamine---glutamate N-methyltransferase subunit C: CBM981_2171.
- Molybdoenzyme molybdenum cofactor <=> Guanylyl molybdenum cofactor. Molybdoenzyme molybdenum cofactor + GTP <=> Guanylyl molybdenum cofactor + Diphosphate (R11581, EC 2.7.7.77). Catalysed by molybdenum cofactor guanylyltransferase: mobA (CBM981_2465).
- 5-Oxoproline <=> L-Glutamate. ATP + 5-Oxoproline + 2 H2O <=> ADP + Orthophosphate + L-Glutamate (R00251, EC 3.5.2.9). Catalysed by 5-oxoprolinase (ATP-hydrolysing): CBM981_0032.
- Propanoate <=> Propanoyl-CoA. ATP + Propanoate + CoA <=> AMP + Diphosphate + Propanoyl-CoA (R00925, EC 6.2.1.1). Catalysed by acetyl-CoA synthetase: acs.
- Propanoate <=> Propanoyl phosphate. ATP + Propanoate <=> ADP + Propanoyl phosphate (R01353, EC 2.7.2.1). Catalysed by acetate kinase: ackA.
- myo-Inositol 4-phosphate <=> myo-Inositol. myo-Inositol 4-phosphate + H2O <=> myo-Inositol + Orthophosphate (R01186, EC 3.1.3.25). Catalysed by myo-inositol-1(or 4)-monophosphatase: suhB, CBM981_3094.
- 4-Aminobutyraldehyde <=> 4-Aminobutanoate. 4-Aminobutyraldehyde + NADP+ + H2O <=> 4-Aminobutanoate + NADPH + H+ (R01986, EC 1.2.1.3). Catalysed by aldehyde dehydrogenase (NAD+): alkH.
- 4-Aminobutyraldehyde <=> 4-Aminobutanoate. 4-Aminobutyraldehyde + NAD+ + H2O <=> 4-Aminobutanoate + NADH + H+ (R02549, EC 1.2.1.3). Catalysed by aldehyde dehydrogenase (NAD+): alkH.
- Putrescine <=> N-Acetylputrescine. Acetyl-CoA + Putrescine <=> CoA + N-Acetylputrescine (R01154, EC 2.3.1.57). Catalysed by diamine N-acetyltransferase: speG (CBM981_0374).
- 3,4-Dihydroxymandelaldehyde <=> 3,4-Dihydroxyphenylethyleneglycol. 3,4-Dihydroxyphenylethyleneglycol + NAD+ <=> 3,4-Dihydroxymandelaldehyde + NADH + H+ (R04880, EC 1.1.1.1). Catalysed by S-(hydroxymethyl)glutathione dehydrogenase / alcohol dehydrogenase: frmA.
- Creatinine <=> Creatine. Creatinine + H2O <=> Creatine (R01884, EC 3.5.2.10). Catalysed by creatinine amidohydrolase: CBM981_0848, CBM981_1937.
- Creatinine <=> N-Methylhydantoin. Creatinine + H2O <=> N-Methylhydantoin + Ammonia (R02922, EC 3.5.4.21). Catalysed by cytosine/creatinine deaminase: CBM981_1349.
- 3'-Phosphoadenylyl sulfate <=> Adenylyl sulfate. 3'-Phosphoadenylyl sulfate + H2O <=> Adenylyl sulfate + Orthophosphate (R00508, EC 3.1.3.7). Catalysed by 3'(2'), 5'-bisphosphate nucleotidase: cysQ (CBM981_1512).
- sn-Glycerol 3-phosphate <=> Glycerone phosphate. sn-Glycerol 3-phosphate + NAD+ <=> Glycerone phosphate + NADH + H+ (R00842, EC 1.1.1.94). Catalysed by glycerol-3-phosphate dehydrogenase (NAD(P)+): gpsA (CBM981_0571).
- sn-Glycerol 3-phosphate <=> Glycerone phosphate. sn-Glycerol 3-phosphate + NADP+ <=> Glycerone phosphate + NADPH + H+ (R00844, EC 1.1.1.94). Catalysed by glycerol-3-phosphate dehydrogenase (NAD(P)+): gpsA.
- sn-Glycerol 3-phosphate <=> Glycerol. ATP + Glycerol <=> ADP + sn-Glycerol 3-phosphate (R00847, EC 2.7.1.30). Catalysed by glycerol kinase: glpK (CBM981_2190).
- sn-Glycerol 3-phosphate <=> Glycerone phosphate. sn-Glycerol 3-phosphate + FAD <=> Glycerone phosphate + FADH2 (R00848, EC 1.1.5.3). Catalysed by glycerol-3-phosphate dehydrogenase: CBM981_2189.
- sn-Glycerol 3-phosphate <=> 1-Acyl-sn-glycerol 3-phosphate. Acyl phosphate + sn-Glycerol 3-phosphate <=> 1-Acyl-sn-glycerol 3-phosphate + Orthophosphate (R12241, EC 2.3.1.275). Catalysed by acyl phosphate:glycerol-3-phosphate acyltransferase: plsY (CBM981_1724).
- 1,2-Diacyl-sn-glycerol <=> Phosphatidate. ATP + 1,2-Diacyl-sn-glycerol <=> ADP + Phosphatidate (R02240, EC 2.7.1.107). Catalysed by diacylglycerol kinase (ATP): dgkA (CBM981_3230).
- 1,2-Diacyl-sn-glycerol <=> 3-D-Glucosyl-1,2-diacylglycerol. UDP-glucose + 1,2-Diacyl-sn-glycerol <=> UDP + 3-D-Glucosyl-1,2-diacylglycerol (R02689, EC 2.4.1.336). Catalysed by 1,2-diacylglycerol 3-beta-glucosyltransferase: CBM981_2360.
- 3-D-Glucosyl-1,2-diacylglycerol <=> 1,2-Diacyl-3-beta-D-galactosyl-sn-glycerol (R11080, EC 5.1.3.34). Catalysed by monoglucosyldiacylglycerol epimerase: CBM981_0024.
- N-Acetyl-D-glucosamine 6-phosphate <=> D-Glucosamine 6-phosphate. N-Acetyl-D-glucosamine 6-phosphate + H2O <=> D-Glucosamine 6-phosphate + Acetate (R02059, EC 3.5.1.25). Catalysed by N-acetylglucosamine-6-phosphate deacetylase: CBM981_3203.
- N-Acetyl-D-glucosamine 6-phosphate <=> N-Acetyl-D-mannosamine 6-phosphate (R02087, EC 5.1.3.9). Catalysed by N-acylglucosamine-6-phosphate 2-epimerase: nanE (CBM981_1290).
- N-Acetyl-D-glucosamine 6-phosphate <=> N-Acetylmuramic acid 6-phosphate. (R)-Lactate + N-Acetyl-D-glucosamine 6-phosphate <=> N-Acetylmuramic acid 6-phosphate + H2O (R08555, EC 4.2.1.126). Catalysed by N-acetylmuramic acid 6-phosphate etherase: murQ (CBM981_0491).
- 3-(Methylthio)propanoate <=> 1,2-Dihydroxy-5-(methylthio)pent-1-en-3-one. 1,2-Dihydroxy-5-(methylthio)pent-1-en-3-one + Oxygen <=> 3-(Methylthio)propanoate + Formate + CO (R07363, EC 1.13.11.53). Catalysed by 1,2-dihydroxy-3-keto-5-methylthiopentene dioxygenase: mtnD.
- CDP-diacylglycerol <=> Phosphatidylglycerophosphate. CDP-diacylglycerol + sn-Glycerol 3-phosphate <=> CMP + Phosphatidylglycerophosphate (R01801, EC 2.7.8.5). Catalysed by CDP-diacylglycerol---glycerol-3-phosphate 3-phosphatidyltransferase: pgsA (CBM981_0327).
- Phosphatidylglycerophosphate <=> Phosphatidylglycerol. Phosphatidylglycerophosphate + H2O <=> Phosphatidylglycerol + Orthophosphate (R02029, EC 3.1.3.27). Catalysed by phosphatidylglycerophosphatase: yqeG (CBM981_0263).
- D-Glucose 6-phosphate <=> D-Glucose. ATP + D-Glucose <=> ADP + D-Glucose 6-phosphate (R00299, EC 2.7.1.2). Catalysed by glucokinase: glk; glucokinase: CBM981_0758.
- D-Glucose 6-phosphate <=> D-Fructose 6-phosphate (R00771, EC 5.3.1.9). Catalysed by glucose-6-phosphate isomerase: pgi.
- Glutathione <=> Cys-Gly. Glutathione + H2O <=> Cys-Gly + L-Glutamate (R00494, EC 3.4.19.13). Catalysed by gamma-glutamyltranspeptidase / glutathione hydrolase: ggt (CBM981_0041).
- Cys-Gly <=> Glycine + L-Cysteine. Cys-Gly + H2O <=> L-Cysteine + Glycine (R00899, EC 3.4.11.1, 3.4.11.2). Catalysed by leucyl aminopeptidase: pepA (CBM981_2772); aminopeptidase N: pepN (CBM981_1207).
- Glutathione <=> (5-L-Glutamyl)-L-amino acid. Glutathione + L-Amino acid <=> Cys-Gly + (5-L-Glutamyl)-L-amino acid (R01262, EC 2.3.2.2). Catalysed by gamma-glutamyltranspeptidase / glutathione hydrolase: ggt.
- Glutathione <=> R-S-Glutathione. RX + Glutathione <=> Halide + R-S-Glutathione (R03522, EC 2.5.1.18). Catalysed by glutathione S-transferase: CBM981_0150, CBM981_0177, CBM981_1179, gstA (CBM981_1658), CBM981_3112.
- R-S-Glutathione <=> R-S-Cysteinylglycine. R-S-Glutathione + H2O <=> R-S-Cysteinylglycine + L-Glutamate (R03916, EC 2.3.2.2). Catalysed by gamma-glutamyltranspeptidase / glutathione hydrolase: ggt.
- R-S-Cysteinylglycine <=> S-Substituted L-cysteine. R-S-Cysteinylglycine + H2O <=> S-Substituted L-cysteine + Glycine (R04951, EC 3.4.11.1, 3.4.11.2). Catalysed by leucyl aminopeptidase: pepA; aminopeptidase N: pepN.
- Glutathione disulfide <=> Glutathione. 2 Glutathione + NADP+ <=> Glutathione disulfide + NADPH + H+ (R00115, EC 1.8.1.7). Catalysed by glutathione reductase (NADPH): gor (CBM981_0181).
- Glutathione disulfide <=> Glutathione. Hydrogen peroxide + 2 Glutathione <=> Glutathione disulfide + 2 H2O (R00274, EC 1.11.1.9). Catalysed by glutathione peroxidase: gpx (CBM981_2308).
- L-Fuculose 1-phosphate <=> Glycerone phosphate. L-Fuculose 1-phosphate <=> Glycerone phosphate + (S)-Lactaldehyde (R02262, EC 4.1.2.17). Catalysed by L-fuculose-phosphate aldolase: fucA.
- 4-Hydroxy-2-oxoglutarate <=> Glyoxylate. 4-Hydroxy-2-oxoglutarate <=> Pyruvate + Glyoxylate (R00470, EC 4.1.3.42). Catalysed by 2-dehydro-3-deoxyphosphogluconate aldolase / (4S)-4-hydroxy-2-oxoglutarate aldolase: CBM981_1923.
- L-Asparagine <=> L-Aspartate. L-Asparagine + H2O <=> L-Aspartate + Ammonia (R00485, EC 3.5.1.1). Catalysed by L-asparaginase: CBM981_1105.
- Nitrile <=> Ammonia. Nitrile + 2 H2O <=> Carboxylate + Ammonia (R00540, EC 3.5.5.1). Catalysed by nitrilase: CBM981_1010.
- L-Asparagine <=> L-Aspartate. ATP + L-Aspartate + L-Glutamine + H2O <=> AMP + Diphosphate + L-Asparagine + L-Glutamate (R00578, EC 6.3.5.4). Catalysed by asparagine synthase (glutamine-hydrolysing): asnB (CBM981_1110).
- ITP <=> IMP. ITP + H2O <=> IMP + Diphosphate (R00720, EC 3.6.1.66). Catalysed by XTP/dITP diphosphohydrolase: CBM981_2013.
- ITP <=> IDP. ATP + IDP <=> ADP + ITP (R00722, EC 2.7.4.6). Catalysed by nucleoside-diphosphate kinase: ndk.
- Ethanol <=> Acetaldehyde. Ethanol + NAD+ <=> Acetaldehyde + NADH + H+ (R00754, EC 1.1.1.1). Catalysed by S-(hydroxymethyl)glutathione dehydrogenase / alcohol dehydrogenase: frmA.
- Sucrose 6'-phosphate <=> UDP-glucose. UDP-glucose + D-Fructose 6-phosphate <=> UDP + Sucrose 6'-phosphate (R00766, EC 2.4.1.14). Catalysed by sucrose-phosphate synthase: CBM981_2458.
- D-Ribose <=> D-Ribose 5-phosphate. ATP + D-Ribose <=> ADP + D-Ribose 5-phosphate (R01051, EC 2.7.1.15). Catalysed by ribokinase: rbsK (CBM981_0525).
- ADP-ribose <=> D-Ribose 5-phosphate. ADP-ribose + H2O <=> AMP + D-Ribose 5-phosphate (R01054, EC 3.6.1.13, 3.6.1.-). Catalysed by ADP-ribose diphosphatase: CBM981_2041.
- Acyl-[acyl-carrier protein] <=> trans-2,3-Dehydroacyl-[acyl-carrier protein]. Acyl-[acyl-carrier protein] + NADP+ <=> trans-2,3-Dehydroacyl-[acyl-carrier protein] + NADPH + H+ (R01404, EC 1.3.1.10). Catalysed by enoyl-[acyl-carrier protein] reductase I: fabI.
- 5-Methylcytosine <=> Thymine. 5-Methylcytosine + H2O <=> Thymine + Ammonia (R01411, EC 3.5.4.1). Catalysed by cytosine/creatinine deaminase: CBM981_1349.
- Cob(I)alamin <=> Cobamide coenzyme. ATP + Cob(I)alamin <=> Triphosphate + Cobamide coenzyme (R01492, EC 2.5.1.17). Catalysed by cob(I)alamin adenosyltransferase: CBM981_1962; cob(I)alamin adenosyltransferase: cobO, CBM981_1837.
- Deoxycytidine <=> dCMP. dCMP + H2O <=> Deoxycytidine + Orthophosphate (R01664, EC 3.1.3.5). Catalysed by 5'/3'-nucleotidase: surE.
- Pyridoxal <=> Pyridoxine. Pyridoxine + NADP+ <=> Pyridoxal + NADPH + H+ (R01708, EC 1.1.1.65). Catalysed by pyridoxine 4-dehydrogenase: CBM981_1818.
- Pyridoxal <=> Pyridoxamine. Pyridoxamine + H2O + Oxygen <=> Pyridoxal + Ammonia + Hydrogen peroxide (R01710, EC 1.4.3.5). Catalysed by pyridoxamine 5'-phosphate oxidase: CBM981_1718, pdxH.
- Pyridoxal <=> Pyridoxine. Pyridoxine + Oxygen <=> Pyridoxal + Hydrogen peroxide (R01711, EC 1.4.3.5). Catalysed by pyridoxamine 5'-phosphate oxidase: CBM981_1718, pdxH.
- (R)-S-Lactoylglutathione <=> (R)-Lactate. (R)-S-Lactoylglutathione + H2O <=> Glutathione + (R)-Lactate (R01736, EC 3.1.2.6). Catalysed by hydroxyacylglutathione hydrolase: gloB (CBM981_0890).
- O-Acetyl-L-homoserine <=> L-Homoserine. Acetyl-CoA + L-Homoserine <=> CoA + O-Acetyl-L-homoserine (R01776, EC 2.3.1.31). Catalysed by homoserine O-acetyltransferase/O-succinyltransferase: CBM981_0308.
- Imidazole-4-acetaldehyde <=> Imidazole-4-acetate. Imidazole-4-acetaldehyde + NAD+ + H2O <=> Imidazole-4-acetate + NADH + H+ (R04065, EC 1.2.1.3). Catalysed by aldehyde dehydrogenase (NAD+): alkH.
- Nicotinamide-beta-riboside <=> Nicotinamide D-ribonucleotide. Nicotinamide D-ribonucleotide + H2O <=> Nicotinamide-beta-riboside + Orthophosphate (R02323, EC 3.1.3.5). Catalysed by 5'/3'-nucleotidase: surE.
- Nicotinamide D-ribonucleotide <=> NAD+. ATP + Nicotinamide D-ribonucleotide <=> Diphosphate + NAD+ (R00137, EC 2.7.7.18). Catalysed by nicotinate-nucleotide adenylyltransferase: nadD.
- Deoxyuridine <=> dUMP. dUMP + H2O <=> Deoxyuridine + Orthophosphate (R02102, EC 3.1.3.5). Catalysed by 5'/3'-nucleotidase: surE.
- (R)-S-Lactoylglutathione <=> Methylglyoxal. (R)-S-Lactoylglutathione <=> Glutathione + Methylglyoxal (R02530, EC 4.4.1.5). Catalysed by lactoylglutathione lyase: gloA (CBM981_2074).
- beta-D-Fructose 6-phosphate <=> alpha-D-Glucose 6-phosphate. alpha-D-Glucose 6-phosphate <=> beta-D-Fructose 6-phosphate (R02740, EC 5.3.1.9). Catalysed by glucose-6-phosphate isomerase: pgi.
- 2-Deoxy-D-ribose 5-phosphate <=> D-Glyceraldehyde 3-phosphate. 2-Deoxy-D-ribose 5-phosphate <=> D-Glyceraldehyde 3-phosphate + Acetaldehyde (R01066, EC 4.1.2.4). Catalysed by deoxyribose-phosphate aldolase: deoC (CBM981_2761).
- 2-Deoxy-D-ribose 5-phosphate <=> Deoxyribose. 2-Deoxy-D-ribose 5-phosphate + ADP <=> Deoxyribose + ATP (R02750, EC 2.7.1.15). Catalysed by ribokinase: rbsK.
- 3-Oxoacyl-[acyl-carrier protein] <=> (3R)-3-Hydroxyacyl-[acyl-carrier protein]. (3R)-3-Hydroxyacyl-[acyl-carrier protein] + NADP+ <=> 3-Oxoacyl-[acyl-carrier protein] + NADPH + H+ (R02767, EC 1.1.1.100). Catalysed by 3-oxoacyl-[acyl-carrier protein] reductase: fabG.
- (3R)-3-Hydroxyacyl-[acyl-carrier protein] <=> trans-2,3-Dehydroacyl-[acyl-carrier protein]. (3R)-3-Hydroxyacyl-[acyl-carrier protein] <=> trans-2,3-Dehydroacyl-[acyl-carrier protein] + H2O (R10208, EC 4.2.1.59). Catalysed by 3-hydroxyacyl-[acyl-carrier-protein] dehydratase: fabZ.
- UDP-N-acetylmuramoyl-L-alanine <=> UDP-N-acetylmuramoyl-L-alanyl-D-glutamate. ATP + UDP-N-acetylmuramoyl-L-alanine + D-Glutamate <=> ADP + Orthophosphate + UDP-N-acetylmuramoyl-L-alanyl-D-glutamate (R02783, EC 6.3.2.9). Catalysed by UDP-N-acetylmuramoylalanine--D-glutamate ligase: murD (CBM981_2804).
- UDP-N-acetylmuramoyl-L-alanyl-gamma-D-glutamyl-L-lysine <=> UDPMurNAc(oyl-L-Ala-D-gamma-Glu-L-Lys-D-Ala-D-Ala). ATP + UDP-N-acetylmuramoyl-L-alanyl-gamma-D-glutamyl-L-lysine + D-Alanyl-D-alanine <=> ADP + Orthophosphate + UDPMurNAc(oyl-L-Ala-D-gamma-Glu-L-Lys-D-Ala-D-Ala) (R04573, EC 6.3.2.10). Catalysed by UDP-N-acetylmuramoyl-tripeptide--D-alanyl-D-alanine ligase: murF.
- UDPMurNAc(oyl-L-Ala-D-gamma-Glu-L-Lys-D-Ala-D-Ala) <=> MurAc(oyl-L-Ala-D-gamma-Glu-L-Lys-D-Ala-D-Ala)-diphospho-undecaprenol. UDPMurNAc(oyl-L-Ala-D-gamma-Glu-L-Lys-D-Ala-D-Ala) + di-trans,poly-cis-Undecaprenyl phosphate <=> UMP + MurAc(oyl-L-Ala-D-gamma-Glu-L-Lys-D-Ala-D-Ala)-diphospho-undecaprenol (R05629, EC 2.7.8.13). Catalysed by phospho-N-acetylmuramoyl-pentapeptide-transferase: mraY.
- MurAc(oyl-L-Ala-D-gamma-Glu-L-Lys-D-Ala-D-Ala)-diphospho-undecaprenol <=> Undecaprenyl-diphospho-N-acetylmuramoyl-(N-acetylglucosamine)-L-alanyl-gamma-D-glutamyl-L-lysyl-D-alanyl-D-alanine. MurAc(oyl-L-Ala-D-gamma-Glu-L-Lys-D-Ala-D-Ala)-diphospho-undecaprenol + UDP-N-acetyl-alpha-D-glucosamine <=> Undecaprenyl-diphospho-N-acetylmuramoyl-(N-acetylglucosamine)-L-alanyl-gamma-D-glutamyl-L-lysyl-D-alanyl-D-alanine + UDP (R05662, EC 2.4.1.227). Catalysed by UDP-N-acetylglucosamine--N-acetylmuramyl-(pentapeptide) pyrophosphoryl-undecaprenol N-acetylglucosamine transferase: murG.
- XTP <=> Xanthosine 5'-phosphate. XTP + H2O <=> Xanthosine 5'-phosphate + Diphosphate (R02720, EC 3.6.1.66). Catalysed by XTP/dITP diphosphohydrolase: CBM981_2013.
- Pantetheine <=> Pantetheine 4'-phosphate. ATP + Pantetheine <=> ADP + Pantetheine 4'-phosphate (R02971, EC 2.7.1.33). Catalysed by type III pantothenate kinase: CBM981_3059.
- N-Formyl-L-aspartate <=> L-Aspartate. N-Formyl-L-aspartate + H2O <=> Formate + L-Aspartate (R00526, EC 3.5.1.15). Catalysed by aspartoacylase: CBM981_2944.
- UDP-N-acetylmuramoyl-L-alanine <=> UDP-N-acetylmuramate. ATP + UDP-N-acetylmuramate + L-Alanine <=> ADP + Orthophosphate + UDP-N-acetylmuramoyl-L-alanine (R03193, EC 6.3.2.8). Catalysed by UDP-N-acetylmuramate--alanine ligase: murC (CBM981_2392).
- 4-Trimethylammoniobutanal <=> 4-Trimethylammoniobutanoate. 4-Trimethylammoniobutanal + NAD+ + H2O <=> 4-Trimethylammoniobutanoate + NADH + H+ (R03283, EC 1.2.1.3). Catalysed by aldehyde dehydrogenase (NAD+): alkH.
- 3'-AMP <=> Adenosine. 3'-AMP + H2O <=> Adenosine + Orthophosphate (R01562, EC 3.1.3.6). Catalysed by 5'/3'-nucleotidase: surE.
- 3'-UMP <=> Uridine. 3'-UMP + H2O <=> Uridine + Orthophosphate (R01877, EC 3.1.3.6). Catalysed by 5'/3'-nucleotidase: surE.
- Cyanate <=> Carbamate. Cyanate + H+ + HCO3- <=> CO2 + Carbamate (R03546, EC 4.2.1.104). Catalysed by cyanate lyase: cynS (CBM981_2477).
- Carbamate <=> Carbamoyl phosphate. ATP + Carbamate <=> ADP + Carbamoyl phosphate (R01395, EC 6.3.5.5). Catalysed by carbamoyl-phosphate synthase large subunit: carB; carbamoyl-phosphate synthase small subunit: carA.
- L-Selenocysteine <=> L-Alanine + Hydrogen selenide. L-Selenocysteine + Reduced acceptor <=> Hydrogen selenide + L-Alanine + Acceptor (R03599, EC 4.4.1.16). Catalysed by cysteine desulfurase / selenocysteine lyase: sufS (CBM981_3032).
- Hydrogen selenide <=> Selenophosphoric acid. ATP + Hydrogen selenide + H2O <=> AMP + Selenophosphoric acid + Orthophosphate (R03595, EC 2.7.9.3). Catalysed by selenide, water dikinase: CBM981_2216.
- Glutaminyl-tRNA <=> L-Glutamyl-tRNA(Gln). Glutaminyl-tRNA + L-Glutamate + Orthophosphate + ADP <=> L-Glutamyl-tRNA(Gln) + L-Glutamine + ATP + H2O (R03905, EC 6.3.5.7). Catalysed by aspartyl-tRNA(Asn)/glutamyl-tRNA(Gln) amidotransferase subunit A: gatA (CBM981_0691); aspartyl-tRNA(Asn)/glutamyl-tRNA(Gln) amidotransferase subunit B: gatB (CBM981_2089); aspartyl-tRNA(Asn)/glutamyl-tRNA(Gln) amidotransferase subunit C: gatC (CBM981_1938).
- 3'-CMP <=> Cytidine. 3'-CMP + H2O <=> Cytidine + Orthophosphate (R02370, EC 3.1.3.6). Catalysed by 5'/3'-nucleotidase: surE.
- 5-Hydroxyindoleacetaldehyde <=> 5-Hydroxyindoleacetate. 5-Hydroxyindoleacetaldehyde + NAD+ + H2O <=> 5-Hydroxyindoleacetate + H+ + NADH (R04903, EC 1.2.1.3). Catalysed by aldehyde dehydrogenase (NAD+): alkH.
- Selenohomocysteine <=> L-Selenomethionine. Selenohomocysteine + 5-Methyltetrahydropteroyltri-L-glutamate <=> L-Selenomethionine + Tetrahydropteroyltri-L-glutamate (R09365, EC 2.1.1.13). Catalysed by 5-methyltetrahydrofolate--homocysteine methyltransferase: metH.
- L-Selenomethionine <=> Selenomethionyl-tRNA(Met). ATP + L-Selenomethionine + tRNA(Met) <=> AMP + Diphosphate + Selenomethionyl-tRNA(Met) (R04773, EC 6.1.1.10). Catalysed by methionyl-tRNA synthetase: metG (CBM981_0587).
- Guanosine 3'-phosphate <=> Guanosine. Guanosine 3'-phosphate + H2O <=> Guanosine + Orthophosphate (R02148, EC 3.1.3.6). Catalysed by 5'/3'-nucleotidase: surE.
- trans-3-Chloroacrylic acid <=> trans-3-Chloroallyl aldehyde. trans-3-Chloroallyl aldehyde + H2O <=> trans-3-Chloroacrylic acid + 2 H+ (R05237, EC 1.2.1.3). Catalysed by aldehyde dehydrogenase (NAD+): alkH.
- trans-3-Chloroallyl aldehyde <=> trans-3-Chloro-2-propene-1-ol. trans-3-Chloro-2-propene-1-ol + NAD+ <=> trans-3-Chloroallyl aldehyde + NADH + H+ (R05233, EC 1.1.1.1). Catalysed by S-(hydroxymethyl)glutathione dehydrogenase / alcohol dehydrogenase: frmA.
- cis-3-Chloroacrylic acid <=> cis-3-Chloroallyl aldehyde. cis-3-Chloroallyl aldehyde + H2O <=> cis-3-Chloroacrylic acid + 2 H+ (R05238, EC 1.2.1.3). Catalysed by aldehyde dehydrogenase (NAD+): alkH.
- cis-3-Chloroallyl aldehyde <=> cis-3-Chloro-2-propene-1-ol. cis-3-Chloro-2-propene-1-ol + NAD+ <=> cis-3-Chloroallyl aldehyde + NADH + H+ (R05234, EC 1.1.1.1). Catalysed by S-(hydroxymethyl)glutathione dehydrogenase / alcohol dehydrogenase: frmA.
- Chloroacetic acid <=> Chloroacetaldehyde. Chloroacetaldehyde + NAD+ + H2O <=> Chloroacetic acid + NADH + H+ (R05286, EC 1.2.1.3). Catalysed by aldehyde dehydrogenase (NAD+): alkH.
- cis-2-Chloro-4-carboxymethylenebut-2-en-1,4-olide <=> 2-Chloromaleylacetate. cis-2-Chloro-4-carboxymethylenebut-2-en-1,4-olide + H2O <=> 2-Chloromaleylacetate (R05511, EC 3.1.1.45). Catalysed by carboxymethylenebutenolidase: clcD.
- Cobalt-precorrin 3 <=> Cobalt-precorrin 4. Cobalt-precorrin 3 + S-Adenosyl-L-methionine <=> Cobalt-precorrin 4 + S-Adenosyl-L-homocysteine (R05809, EC 2.1.1.131). Catalysed by cobalt-precorrin 5A hydrolase / cobalt-factor III methyltransferase / precorrin-3B C17-methyltransferase: CBM981_1896.
- (R)-Lipoate <=> Lipoyl-AMP. ATP + (R)-Lipoate <=> Diphosphate + Lipoyl-AMP (R07770, EC 6.3.1.20). Catalysed by lipoate---protein ligase: CBM981_0856.
- 4-Fluoromuconolactone <=> 2-Maleylacetate. 4-Fluoromuconolactone + H2O <=> 2-Maleylacetate + Hydrofluoric acid (R08121, EC 3.1.1.45). Catalysed by carboxymethylenebutenolidase: clcD.
- Chlorophyll b <=> Chlorophyllide b. Chlorophyllide b + Phytyl diphosphate <=> Chlorophyll b + Diphosphate (R09067, EC 2.5.1.62). Catalysed by chlorophyll/bacteriochlorophyll a synthase: chlG.
- Linamarin <=> Acetone cyanohydrin. Linamarin + H2O <=> Acetone cyanohydrin + beta-D-Glucose (R10040, EC 3.2.1.21). Catalysed by beta-glucosidase: CBM981_1000, bgl.
- (S)-2-Aminobutanoate <=> 2-Oxobutanoate. (S)-2-Aminobutanoate + 2-Oxoglutarate <=> 2-Oxobutanoate + L-Glutamate (R10991, EC 2.6.1.42). Catalysed by branched-chain amino acid aminotransferase: ilvE.
- gamma-L-Glutamyl-L-2-aminobutyrate <=> Ophthalmate. ATP + gamma-L-Glutamyl-L-2-aminobutyrate + Glycine <=> ADP + Orthophosphate + Ophthalmate (R10994, EC 6.3.2.3). Catalysed by glutathione synthase: gshB.
- (R)-Lipoate <=> Enzyme N6-(lipoyl)lysine. ATP + (R)-Lipoate + [Lipoyl-carrier protein]-L-lysine <=> Protein N6-(lipoyl)lysine + AMP + Diphosphate (R11143, EC 6.3.1.20). Catalysed by lipoate---protein ligase: CBM981_0856.
- Acyl-[acyl-carrier protein] <=> Acyl phosphate. Acyl-[acyl-carrier protein] + Orthophosphate <=> Acyl phosphate + Acyl-carrier protein (R12240, EC 2.3.1.274). Catalysed by phosphate acyltransferase: plsX (CBM981_3142).
- (R)-Lipoate <=> Lipoylprotein. ATP + (R)-Lipoate + Glycine cleavage system H <=> Lipoylprotein + AMP + Diphosphate (R12433, EC 6.3.1.20). Catalysed by lipoate---protein ligase: CBM981_0856.
- Dihydrolipoate <=> Dihydrolipoyl-AMP. ATP + Dihydrolipoate <=> Dihydrolipoyl-AMP + Diphosphate (R12434). Catalysed by lipoate---protein ligase: CBM981_0856.
- Daidzin <=> Daidzein. Daidzin + H2O <=> Daidzein + beta-D-Glucose (R13051, EC 3.2.1.21). Catalysed by beta-glucosidase: CBM981_1000, bgl.
- Acyl-[acyl-carrier protein] + Malonyl-[acyl-carrier protein] <=> 3-Oxoacyl-[acyl-carrier protein] + CO2 + Acyl-carrier protein (R02768, EC 2.3.1.179). Catalysed by 3-oxoacyl-[acyl-carrier-protein] synthase II: fabF.

Other genes on the map:
- CBM981_1127: Stearoyl-CoA 9-desaturase [K00507; EC 1.14.19.1]
- CBM981_0788: putative enzyme [K01535; EC 7.1.2.1]
- apcA (CBM981_2848): Allophycocyanin alpha subunit [K02092]
- apcB (CBM981_2849): Allophycocyanin beta subunit [K02093]
- apcC (CBM981_2850): Phycobilisome 7.8 kDa linker polypeptide, allophycocyanin-associated, core [K02094]
- CBM981_0579: Allophycocyanin alpha-B chain [K02095]
- CBM981_2847: Phycobilisome protein [K02096]
- apcF (CBM981_0648): Allophycocyanin subunit beta-18 [K02097]
- atpB (CBM981_2844): ATP synthase subunit a [K02108]
- atpF (CBM981_2841): ATP synthase subunit b [K02109]
- atpG (CBM981_2842): ATP synthase subunit b' [K02109]
- atpE (CBM981_2843): ATP synthase subunit c [K02110]
- atpA (CBM981_2839): F1 sector of membrane-bound ATP synthase, alpha subunit [K02111; EC 7.1.2.2, 7.2.2.1]
- atpD (CBM981_2822): membrane-bound ATP synthase, F1 sector, beta-subunit [K02112; EC 7.1.2.2, 7.2.2.1]
- atpH (CBM981_2840): ATP synthase subunit delta [K02113]
- atpC (CBM981_2823): ATP synthase epsilon chain [K02114]
- atpG (CBM981_2838): ATP synthase gamma chain [K02115]
- ctaD (CBM981_0046): Cytochrome c oxidase subunit 1 [K02274; EC 7.1.1.9]
- ctaD (CBM981_1298): Cytochrome c oxidase subunit 1 [K02274; EC 7.1.1.9]
- CBM981_0045: Cytochrome c oxidase subunit 2 [K02275; EC 7.1.1.9]
- ctaC (CBM981_1297): Cytochrome c oxidase subunit 2 [K02275; EC 7.1.1.9]
- ctaE (CBM981_0047): Cytochrome c oxidase subunit 3 [K02276; EC 7.1.1.9]
- ctaE (CBM981_1299): Cytochrome c oxidase subunit 3 [K02276; EC 7.1.1.9]
- rpcA (CBM981_1798): R-phycocyanin alpha chain [K02284]
- rpcA (CBM981_1802): R-phycocyanin alpha chain [K02284]
- rpcA (CBM981_1805): R-phycocyanin alpha chain [K02284]
- rpcA (CBM981_1807): R-phycocyanin alpha chain [K02284]
- cpcB (CBM981_1797): C-phycocyanin beta chain [K02285]
- cpcB (CBM981_1801): C-phycocyanin beta chain [K02285]
- cpcB (CBM981_1804): C-phycocyanin beta chain [K02285]
- cpcB (CBM981_1806): C-phycocyanin beta chain [K02285]
- CBM981_1796: CpcD/allophycocyanin linker domain protein [K02287]
- rpcE (CBM981_1808): Bilin biosynthesis protein RpcE [K02288; EC 4.4.1.32]
- cpcF (CBM981_1809): Phycobilisome maturation protein [K02289; EC 4.4.1.32]
- CBM981_1121: conserved protein of unknown function [K02290]
- cpcG (CBM981_3041): Phycobilisome rod-core linker polypeptide CpcG [K02290]
- nagB (CBM981_2794): Glucosamine-6-phosphate deaminase [K02564; EC 3.5.99.6]
- petA (CBM981_1276): Apocytochrome f [K02634]
- petB (CBM981_1765): Cytochrome b6 [K02635]
- petD (CBM981_1764): Cytochrome b6-f complex subunit 4 [K02637]
- petE (CBM981_0768): Plastocyanin [K02638]
- petF (CBM981_0484): Ferredoxin-2 [K02639]
- CBM981_1124: Ferredoxin [K02639]
- petF (CBM981_2799): Ferredoxin [K02639]
- petF (CBM981_2836): Ferredoxin-2 [K02639]
- petG (CBM981_1245): Cytochrome b6-f complex subunit 5 [K02640]
- petH (CBM981_1213): Ferredoxin--NADP reductase [K02641; EC 1.18.1.2]
- petM (CBM981_2669): Cytochrome b6-f complex subunit 7 [K02643]
- psaD (CBM981_1829): Photosystem I reaction center subunit II [K02692]
- psaE (CBM981_1744): Photosystem I reaction center subunit IV [K02693]
- psaF (CBM981_1269): Photosystem I reaction center subunit III [K02694]
- psaI (CBM981_1888): Photosystem I reaction center subunit VIII [K02696]
- psaJ (CBM981_1270): Photosystem I reaction center subunit IX [K02697]
- psaK (CBM981_0465): Photosystem I reaction center subunit PsaK [K02698]
- psaL (CBM981_1889): Photosystem I reaction center subunit XI [K02699]
- psaM (CBM981_0858): Photosystem I reaction center subunit XII [K02700]
- psbB (CBM981_1782): Photosystem II CP47 chlorophyll apoprotein [K02704]
- psbC (CBM981_2676): Photosystem II 44 kDa reaction center protein [K02705]
- psbE (CBM981_2023): Cytochrome b559 subunit alpha [K02707]
- psbF (CBM981_2022): Cytochrome b559 subunit beta [K02708]
- psbH (CBM981_1969): Photosystem II reaction center protein H [K02709]
- psbI (CBM981_1973): Photosystem II reaction center protein I [K02710]
- psbJ (CBM981_2020): Photosystem II reaction center protein J [K02711]
- psbK (CBM981_2001): Photosystem II reaction center protein K [K02712]
- psbL (CBM981_2021): Photosystem II reaction center protein L [K02713]
- psbM (CBM981_1780): Photosystem II reaction center protein M [K02714]
- psbO (CBM981_1926): Photosystem II manganese-stabilizing polypeptide [K02716]
- CBM981_1167: PsbP [K02717]
- psbT (CBM981_1783): Photosystem II reaction center protein T [K02718]
- psbU (CBM981_3100): Photosystem II 12 kDa extrinsic protein [K02719]
- psbV (CBM981_2797): Cytochrome c-550 [K02720]
- psbX (CBM981_2982): Photosystem II reaction center X protein [K02722]
- psbY (CBM981_1142): Photosystem II protein Y [K02723]
- psbZ (CBM981_2341): Photosystem II reaction center protein Z [K02724]
- CBM981_0823: Peptidoglycan glycosyltransferase [K03587; EC 3.4.16.4]
- ndh (CBM981_0349): NADH dehydrogenase [K03885; EC 1.6.5.9]
- CBM981_2146: putative enzyme [K03885; EC 1.6.5.9]
- CBM981_0642: Penicillin-binding protein [K05366; EC 2.4.99.28, 3.4.16.4]
- CBM981_1482: Penicillin-binding protein 1A [K05366; EC 2.4.99.28, 3.4.16.4]
- cpcC (CBM981_1072): Phycobilisome 32.1 kDa linker polypeptide, phycocyanin-associated, rod [K05378]
- cpeC (CBM981_1795): Phycobilisome 31.8 kDa linker polypeptide, phycoerythrin-associated, rod [K05378]
- cpcC (CBM981_1799): Phycobilisome 32.1 kDa linker polypeptide, phycocyanin-associated, rod [K05378]
- mrdA (CBM981_2371): Penicillin-binding protein 2 [K05515; EC 3.4.16.4]
- dacB (CBM981_0533): D-alanyl-D-alanine carboxypeptidase/D-alanyl-D-alanine-endopeptidase [K07259; EC 3.4.16.4, 3.4.21.-]
- CBM981_0620: D-alanyl-D-alanine carboxypeptidase [K07260; EC 3.4.17.14]
- psb (CBM981_0809): Photosystem II lipoprotein Psb27 [K08902]
- psb (CBM981_0657): Photosystem II reaction center Psb28 protein [K08903]
- CBM981_0133: Cytochrome c6-like [K08906]
- petJ (CBM981_0769): Cytochrome c6 [K08906]

Modules complete in this genome:
- Lysine biosynthesis, DAP aminotransferase pathway, aspartate => lysine (M00527)
- Valine/isoleucine biosynthesis, pyruvate => valine / 2-oxobutanoate => isoleucine (M00019)
- Cysteine biosynthesis, serine => cysteine (M00021)
- Ornithine biosynthesis, glutamate => ornithine (M00028)
- De novo purine biosynthesis, PRPP + glutamine => IMP (M00048)
- Adenine ribonucleotide biosynthesis, IMP => ADP,ATP (M00049)
- Guanine ribonucleotide biosynthesis, IMP => GDP,GTP (M00050)
- Pyrimidine ribonucleotide biosynthesis, UMP => UDP/UTP,CDP/CTP (M00052)
- beta-Oxidation, acyl-CoA synthesis (M00086)
- Polyamine biosynthesis, arginine => agmatine => putrescine => spermidine (M00133)
- CMP-KDO biosynthesis, ribulose-5P => CMP-KDO (M00063)
- NAD(P)H:quinone oxidoreductase, chloroplasts and cyanobacteria (M00145)
- Citrate cycle, first carbon oxidation, oxaloacetate => 2-oxoglutarate (M00010)
- Glycolysis, core module involving three-carbon compounds (M00002)
- Pentose phosphate pathway (Pentose phosphate cycle) (M00004)
- PRPP biosynthesis, ribose-5P => PRPP (M00005)
- Pentose phosphate pathway, oxidative phase, glucose-6P => ribulose-5P (M00006)
- NAD biosynthesis, aspartate => quinolinate => NAD (M00115)
- Pentose phosphate pathway, non-oxidative phase, fructose-6P => ribose-5P (M00007)
- Proline biosynthesis, glutamate => proline (M00015)
- Threonine biosynthesis, aspartate => homoserine => threonine (M00018)
- Heme biosynthesis, plants and bacteria, glutamate => heme (M00121)
- Biotin biosynthesis, pimeloyl-ACP/CoA => biotin (M00123)
- Lycopene biosynthesis, geranylgeranyl-PP => lycopene (M00097)
- Assimilatory sulfate reduction, sulfate => H2S (M00176)
- Cytochrome c oxidase, prokaryotes (M00155)
- UDP-Glc biosynthesis, Glc => UDP-Glc (M00549)
- Glycine cleavage system (M00621)
- Assimilatory nitrate reduction, nitrate => ammonia (M00531)
- Isoleucine biosynthesis, threonine => 2-oxobutanoate => isoleucine (M00570)
- Pimeloyl-ACP biosynthesis, BioC-BioH pathway, malonyl-ACP => pimeloyl-ACP (M00572)
- F-type ATPase, prokaryotes and chloroplasts (M00157)
- Leucine biosynthesis, 2-oxoisovalerate => 2-oxoisocaproate (M00432)
- Fatty acid biosynthesis, initiation (M00082)
- Fatty acid biosynthesis, elongation (M00083)
- Photosystem II (M00161)
- Pyruvate oxidation, pyruvate => acetyl-CoA (M00307)
- Photosystem I (M00163)
- Reductive pentose phosphate cycle (Calvin cycle) (M00165)
- Arginine biosynthesis, ornithine => arginine (M00844)
- dTDP-L-Rha biosynthesis, Glc-1P => dTDP-L-Rha (M00793)
- Glycogen biosynthesis, glucose-1P => glycogen/starch (M00854)
- Lipoic acid biosynthesis, plants and bacteria, octanoyl-ACP => dihydrolipoyl-E2/H (M00881)
- UDP-GlcNAc biosynthesis, prokaryotes, Fru-6P => UDP-GlcNAc (M00909)
- UDP-MurNAc biosynthesis, Fru-6P => UDP-MurNAc (M00995)
- GDP-L-Fuc biosynthesis, GDP-Man => GDP-L-Fuc (M01016)
- PreQ1 biosynthesis, GTP => 7-Aminomethyl-7-deazaguanine (M00988)
- UDP-GlcA/GalA biosynthesis, UDP-Glc => UDP-GlcA => UDP-GalA (M00999)
- Sulfoquinovosyldiacylglycerol (SQDG) biosynthesis, glucose-1P => SQDG (M01048)
- Zeaxanthin biosynthesis, lycopene => beta-carotene => zeaxanthin (M01045)

Related pathways:
- Glycolysis / Gluconeogenesis; Citrate cycle (TCA cycle); Pentose phosphate pathway; Pentose and glucuronate interconversions; Fructose and mannose metabolism; Galactose metabolism; Ascorbate and aldarate metabolism; Fatty acid biosynthesis; Fatty acid degradation; Ubiquinone and other terpenoid-quinone biosynthesis; Oxidative phosphorylation; Photosynthesis; Photosynthesis - antenna proteins; Arginine biosynthesis; Purine metabolism; Pyrimidine metabolism; Alanine, aspartate and glutamate metabolism; Glycine, serine and threonine metabolism; Monobactam biosynthesis; Cysteine and methionine metabolism; Valine, leucine and isoleucine degradation; Valine, leucine and isoleucine biosynthesis; Lysine biosynthesis; Lysine degradation; Arginine and proline metabolism; Carbapenem biosynthesis; Histidine metabolism; Tyrosine metabolism; Phenylalanine metabolism; Chlorocyclohexane and chlorobenzene degradation; Fluorobenzoate degradation; Tryptophan metabolism; Phenylalanine, tyrosine and tryptophan biosynthesis; Novobiocin biosynthesis; beta-Alanine metabolism; Taurine and hypotaurine metabolism; Selenocompound metabolism; Cyanoamino acid metabolism; D-Amino acid metabolism; Glutathione metabolism; Starch and sucrose metabolism; Other glycan degradation; Amino sugar and nucleotide sugar metabolism; Streptomycin biosynthesis; Polyketide sugar unit biosynthesis; Acarbose and validamycin biosynthesis; Lipopolysaccharide biosynthesis; O-Antigen nucleotide sugar biosynthesis; O-Antigen repeat unit biosynthesis; Exopolysaccharide biosynthesis; Peptidoglycan biosynthesis; Teichoic acid biosynthesis; Glycerolipid metabolism; Inositol phosphate metabolism; Glycerophospholipid metabolism; Sphingolipid metabolism; Pyruvate metabolism; Toluene degradation; Chloroalkane and chloroalkene degradation; Naphthalene degradation; Aminobenzoate degradation; Glyoxylate and dicarboxylate metabolism; Propanoate metabolism; Styrene degradation; Butanoate metabolism; C5-Branched dibasic acid metabolism; One carbon pool by folate; Methane metabolism; Carbon fixation by Calvin cycle; Other carbon fixation pathways; Thiamine metabolism; Riboflavin metabolism; Vitamin B6 metabolism; Nicotinate and nicotinamide metabolism; Pantothenate and CoA biosynthesis; Biotin metabolism; Lipoic acid metabolism; Folate biosynthesis; Atrazine degradation; Porphyrin metabolism; Terpenoid backbone biosynthesis; Carotenoid biosynthesis; Nitrogen metabolism; Sulfur metabolism; Degradation of flavonoids; Biosynthesis of various plant secondary metabolites; Biosynthesis of unsaturated fatty acids; Biosynthesis of vancomycin group antibiotics
